Stanieria-Cyanosphaera (paromita98/RECONSTRUCTION-OF-GENOME-SCALE-METABOLIC-MODEL): glycerol-3-phosphate to hydrogen peroxide electron transport
Organism: Stanieria cyanosphaera
7 reactions.

reaction | equation | compartment | EC | gene rule | PMID
rxn05739_c0: glycerol-3-phosphate dehydrogenase (menaquinone 7) | Glycerol-3-phosphate + Menaquinone 7 → Glycerone-phosphate + mql7 | cytosol | 1.1.5.3 | - | -
rxn08556_c0: sn-glycerol 3-phosphate:ubiquinone-8 oxidoreductase | Glycerol-3-phosphate + Ubiquinone-8 → Glycerone-phosphate + Ubiquinol-8 | cytosol | 1.1.5.3 | - | -
rxn08557_c0: glycerol-3-phosphate dehydrogenase (menaquinone-8) | Glycerol-3-phosphate + Menaquinone 8 → Glycerone-phosphate + Menaquinol 8 | cytosol | 1.1.5.3 | - | -
rxn08558_c0: anaerobic glycerol-3-phosphate dehydrogenase | Glycerol-3-phosphate + 2-Demethylmenaquinone 8 → Glycerone-phosphate + 2-Demethylmenaquinol 8 | cytosol | 1.1.5.3 | - | -
rxn13709_c0: glycerol-3-phosphate dehydrogenase (methylmenaquinone 7) | Glycerol-3-phosphate + methylmenaquinone 7 → Glycerone-phosphate + methymenaquinol 7 | cytosol | 1.1.5.3 | - | -
rxn14017_c0: sn-glycerol 3-phosphate:ubiquinone oxidoreductase | Glycerol-3-phosphate + Q → Glycerone-phosphate + QH2 | cytosol | 1.1.5.3 | - | -
rxn14229_c0: sn-glycerol 3-phosphate:quinone oxidoreductase | Glycerol-3-phosphate + Chinone → Glycerone-phosphate + Quinol | cytosol | 1.1.5.3 | - | -